Lactobacillus plantarum strain Nizo2263 (Tjmoutinho/Lactobacillus): Riboflavin metabolism
Organism: Lactiplantibacillus plantarum
8 reactions and 6 genes.
The model file names no subsystems; reactions are grouped by the subsystem or pathway that their identifiers have in BiGG, VMH, KEGG or MetaCyc, so a group may be only a fragment of its pathway.

reaction | equation | compartment | EC | gene rule | PMID
D-ribulose 5-phosphate formate-lyase (L-3,4-dihydroxybutan-2-one 4-phosphate-forming) | D-Ribulose5-phosphate => Formate + H+ + 3-4-dihydroxy-2-butanone4-phosphate | cytosol | 4.1.99.12 | 1590_._237_._peg_._3020 and 1590_._237_._peg_._3020 | -
5-amino-6-(D-ribitylamino)uracil butanedionetransferase | 4--1-D-Ribitylamino-5-aminouracil + 3-4-dihydroxy-2-butanone4-phosphate <=> 2 H2O + Phosphate + H+ + 6-7-Dimethyl-8--1-D-ribityllumazine | cytosol | 2.5.1.78 | 1590_._237_._peg_._3021 | -
6,7-Dimethyl-8-(1-D-ribityl)lumazine:6,7-dimethyl-8-(1-D-ribityl)lumazine 2,3-butanediyltransferase | H+ + 2 6-7-Dimethyl-8--1-D-ribityllumazine => Riboflavin + 4--1-D-Ribitylamino-5-aminouracil | cytosol | 2.5.1.9 | 1590_._237_._peg_._3019 | -
ATP:riboflavin 5'-phosphotransferase | ATP + Riboflavin <=> ADP + FMN + H+ | cytosol | 2.7.1.26 | (1590_._237_._peg_._2013 or 1590_._237_._peg_._213) and (1590_._237_._peg_._2013 or 1590_._237_._peg_._213) | -
ATP:FMN adenylyltransferase | ATP + FMN => PPi + FAD | cytosol | 2.7.7.2 | (1590_._237_._peg_._2013 or 1590_._237_._peg_._213) and (1590_._237_._peg_._2013 or 1590_._237_._peg_._213) | -
GTP 7,8-8,9-dihydrolase (diphosphate-forming) | 3 H2O + GTP => PPi + Formate + 3 H+ + 2,5-Diamino-6-(5'-phosphoribosylamino)-4-pyrimidineone | cytosol | 3.5.4.25 | 1590_._237_._peg_._3020 | -
2,5-Diamino-6-hydroxy-4-(5-phosphoribosylamino)-pyrimidine 2-aminohydrolase | H2O + H+ + 2,5-Diamino-6-(5'-phosphoribosylamino)-4-pyrimidineone => NH3 + 5-Amino-6--5-phosphoribosylaminouracil | cytosol | 3.5.4.26 | 1590_._237_._peg_._3018 and 1590_._237_._peg_._3018 | -
5-amino-6-(5-phosphoribitylamino)uracil:NADP+ 1'-oxidoreductase | NADP + 5-Amino-6--5-phosphoribitylaminouracil <=> NADPH + H+ + 5-Amino-6--5-phosphoribosylaminouracil | cytosol | 1.1.1.193 | 1590_._237_._peg_._3018 or 1590_._237_._peg_._3018 | -

Genes: 1590_._237_._peg_._3020, 1590_._237_._peg_._2013, 1590_._237_._peg_._213, 1590_._237_._peg_._3021, 1590_._237_._peg_._3019, 1590_._237_._peg_._3018